One subsystem of 2702.168 (emmamglass/bacterialvaginosis_interactions), a genome-scale metabolic model of Gardnerella vaginalis: 12 reactions and 13 genes.
The model file names no subsystems; reactions are grouped by the subsystem or pathway that their identifiers have in BiGG, VMH, KEGG or MetaCyc, so a group may be only a fragment of its pathway.
Gene identifiers with a prefix, such as thf:MA03_05655, appear to be sequence matches in KEGG and can belong to other species.

1. 1,4-alpha-D-Glucan:orthophosphate alpha-D-glucosyltransferase, EC 2.4.1.1
   Glucose-1-phosphate + Amylose <=> Phosphate + Starch  (cytosol)
   Genes: thf:MA03_05655 or gvg:HMPREF0421_21288 or gvh:HMPREF9231_1311 or gvg:HMPREF0421_20237 or gvh:HMPREF9231_0024 or gva:HMPREF0424_0610 or gvg:HMPREF0421_21227

2. D-Glucoside glucohydrolase, EC 3.2.1.21
   D-Glucoside + H2O <=> D-Glucose + ROH  (cytosol)
   Genes: noa:BKM31_32915

3. Cellobiose Glucohydrolase, EC 3.2.1.21
   CELB + H2O <=> 2 beta-D-Glucose  (cytosol)
   Genes: noa:BKM31_32915

4. Isomaltose 6-alpha-D-glucanohydrolase, EC 3.2.1.10
   Brachiose + H2O <=> beta-D-Glucose + ALPHA-D-GLUCOSE  (cytosol)
   Genes: gvh:HMPREF9231_0082

5. 1,4-beta-D-Glucan glucohydrolase, EC 3.2.1.74
   Cellopentaose + H2O <=> Cellotetraose + beta-D-Glucose  (cytosol)

6. 1,4-beta-D-Glucan glucohydrolase, EC 3.2.1.74
   H2O + Cellohexaose <=> beta-D-Glucose + Cellopentaose  (cytosol)

7. maltose glucohydrolase, EC 3.2.1.20
   Maltose + H2O <=> 2 ALPHA-D-GLUCOSE  (cytosol)
   Genes: gwc:GWCH70_0704

8. R06088, EC 3.2.1.20, 3.2.1.26, 3.2.1.48
   H2O + Sucrose <=> FRUCTOSE + ALPHA-D-GLUCOSE  (cytosol)
   Genes: gwc:GWCH70_0704

9. 1,4-beta-D-Glucan glucohydrolase, EC 3.2.1.74
   H2O + Celloheptaose <=> Cellohexaose + ALPHA-D-GLUCOSE  (cytosol)

10. Hexokinase, EC 2.7.1.1, 2.7.1.4
   ATP + FRUCTOSE <=> ADP + H+ + 6-O-phosphonato-beta-D-fructofuranose  (cytosol)
   Genes: gvh:HMPREF9231_0350

11. beta-D-Glucose 1-phosphate 1,6-phosphomutase, EC 5.4.2.6
   beta-D-Glucose 1-phosphate <=> beta-D-Glucose 6-phosphate  (cytosol)
   Genes: hqi:H9L05_16355

12. Maltose alpha-D-glucosylmutase, EC 5.4.99.16
   Maltose <=> TRHL  (cytosol)
   Genes: gvh:HMPREF9231_1307

Subsystem: Starch and sucrose metabolism